L-valine degradation III (oxidative Stickland reaction) in an organism or community that the file does not name
Subsystem of filtered-Reactions.tbl (DriesClose/Validation-PaRMMoSaHN), a genome-scale metabolic model of an organism or community that the file does not name. It holds 3 reactions and 1 gene.

reaction | equation | compartment | EC | gene rule | PMID
rxn00806_c0: L-Leucine:2-oxoglutarate aminotransferase | 2-Oxoglutarate + L-Leucine <-> L-Glutamate + 4MOP | cytosol | 2.6.1.42 | EABAIN_06920 | -
rxn00903_c0: L-Valine:2-oxoglutarate aminotransferase | 2-Oxoglutarate + L-Valine <-> L-Glutamate + 3-Methyl-2-oxobutanoate | cytosol | 2.6.1.42 | EABAIN_06920 | -
rxn01575_c0: L-Isoleucine:2-oxoglutarate aminotransferase | 2-Oxoglutarate + L-Isoleucine <-> L-Glutamate + 3MOP | cytosol | 2.6.1.42 | EABAIN_06920 | -